Cysteine and methionine metabolism in Berryella intestinalis
Subsystem of 1531429.0 (lanl/friendlyNets), a genome-scale metabolic model of Berryella intestinalis. It holds 18 reactions and 12 genes.
The model file names no subsystems; reactions are grouped by the subsystem or pathway that their identifiers have in BiGG, VMH, KEGG or MetaCyc, so a group may be only a fragment of its pathway.

1. acetyl-CoA:L-serine O-acetyltransferase (rxn00423_c0), EC 2.3.1.30
   Acetyl-CoA + L-Serine => CoA + O-Acetyl-L-serine  (cytosol)
   Genes: AJC12163.1

2. O3-acetyl-L-serine:hydrogen-sulfide 2-amino-2-carboxyethyltransferase (rxn00649_c0), EC 2.5.1.47, 2.5.1.65
   H2S + O-Acetyl-L-serine => Acetate + L-Cysteine  (cytosol)
   Genes: AJC11858.1

3. O-Acetyl-L-homoserine succinate-lyase (adding cysteine) (rxn02302_c0), EC 2.5.1.48
   L-Cysteine + O-Acetyl-L-homoserine <=> Acetate + H+ + Cystathionine  (cytosol)
   Genes: AJC12380.1

4. RXN-721 (rxn28338_c0)
   L-Cysteine + O-Acetyl-L-homoserine <=> (2R)-2-azaniumyl-4-{[(2R)-2-azaniumyl-2-carboxylatoethyl]sulfanyl}butanoate + Acetate + H+  (cytosol)
   Genes: AJC12380.1

5. O-Succinyl-L-homoserine succinate-lyase (adding cysteine) (rxn15395_c0), EC 2.5.1.48, 4.2.99.9
   L-Cysteine + O-Succinyl-L-homoserine <=> Succinate + H+ + (2R)-2-azaniumyl-4-{[(2R)-2-azaniumyl-2-carboxylatoethyl]sulfanyl}butanoate  (cytosol)
   Genes: AJC11441.1 or AJC12380.1

6. L-Cysteine:2-oxoglutarate aminotransferase (rxn00647_c0), EC 2.6.1.1, 2.6.1.3
   2-Oxoglutarate + L-Cysteine <=> Mercaptopyruvate + L-Glutamate  (cytosol)
   Genes: AJC12390.1 or AJC12421.1

7. 3-Mercaptopyruvate:cyanide sulfurtransferase (rxn02229_c0), EC 2.8.1.2
   Sulfite + Mercaptopyruvate => Pyruvate + H2S2O3  (cytosol)

8. O-acetyl-L-homoserine acetate-lyase (L-homocysteine forming) (rxn06078_c0)
   O-Acetyl-L-homoserine + H2S2O3 + trdrd => Acetate + H+ + Sulfite + Homocysteine + trdox  (cytosol)
   Genes: AJC11441.1

9. 5-Methyltetrahydropteroyltri-L-glutamate:L-homocysteine S-methyltransferase (rxn03052_c0), EC 2.1.1.14
   Homocysteine + 5-Methyltetrahydropteroyltri-L-glutamate <=> L-Methionine + Tetrahydropteroyltri-L-glutamate  (cytosol)
   Genes: AJC12696.1

10. ATP:L-methionine S-adenosyltransferase (rxn00126_c0), EC 2.5.1.6
   H2O + ATP + L-Methionine => Phosphate + PPi + S-Adenosyl-L-methionine + H+  (cytosol)
   Genes: AJC12396.1

11. 5-Methyltetrahydrofolate:L-homocysteine S-methyltransferase (rxn00693_c0), EC 2.1.1.13
   Homocysteine + 5-Methyltetrahydrofolate <=> L-Methionine + Tetrahydrofolate  (cytosol)
   Genes: AJC12393.1 or AJC12392.1

12. Methylthioadenosine methylthioribohydrolase (rxn01021_c0), EC 3.2.2.16, 3.2.2.9
   5-Methylthioadenosine + H2O <=> Adenine + 5-Methylthio-D-ribose  (cytosol)
   Genes: AJC12159.1 and AJC12159.1

13. S-Adenosyl-L-homocysteine homocysteinylribohydrolase (rxn00143_c0), EC 3.2.2.9
   H2O + S-Adenosyl-homocysteine <=> Adenine + S-Ribosylhomocysteine  (cytosol)
   Genes: AJC12159.1

14. O-acetyl-L-homoserine:hydrogen sulfide S-(3-amino-3-carboxypropyl)transferase (rxn00952_c0), EC 2.5.1.49, 4.2.99.10
   H2S + O-Acetyl-L-homoserine => Acetate + Homocysteine  (cytosol)
   Genes: AJC11441.1

15. Succinyl-CoA:L-homoserine O-succinyltransferase (rxn01304_c0), EC 2.3.1.46
   Succinyl-CoA + L-Homoserine => CoA + O-Succinyl-L-homoserine  (cytosol)
   Genes: AJC11408.1

16. O4-succinyl-L-homoserine:hydrogen sulfide S-(3-amino-3-carboxypropyl)transferase (rxn05957_c0), EC 2.5.1.-, 2.5.1.48
   O-Succinyl-L-homoserine + H2S => Succinate + Homocysteine  (cytosol)
   Genes: AJC11441.1 or AJC12380.1

17. O-Succinyl-L-homoserine succinate-lyase (deaminating; 2-oxobutanoate-forming) (rxn00740_c0), EC 2.5.1.48, 4.3.1.-
   H2O + O-Succinyl-L-homoserine => NH3 + Succinate + H+ + 2-Oxobutyrate  (cytosol)
   Genes: AJC12380.1

18. S-Adenosyl-L-homocysteine hydrolase (rxn00141_c0), EC 3.3.1.1
   H2O + S-Adenosyl-homocysteine => Homocysteine + Adenosine  (cytosol)

Genes: AJC12163.1, AJC12159.1, AJC11858.1, AJC11441.1, AJC12380.1, AJC12696.1, AJC12396.1, AJC12390.1, AJC12421.1, AJC12393.1, AJC12392.1, AJC11408.1